Pathway: Aminobenzoate degradation - Allobosea sp. 685
KEGG pathway bose00627
Organism: Allobosea sp. 685 (Prokaryotes > Bacteria > Alphaproteobacteria > Allobosea)
The steps and any description are KEGG's general ones. This genome's genes are matched to them by orthology.
Only part of this genome's gene assignments is listed here.
Class: Metabolism > Xenobiotics biodegradation and metabolism

## Reactions
* Anthranilate => Anthraniloyl-CoA. ATP + Anthranilate + CoA <=> AMP + Diphosphate + Anthraniloyl-CoA (R00982, EC 6.2.1.32). Catalysed by 2-aminobenzoate-CoA ligase: RMR04_16045.
* Vanillate => 3,4-Dihydroxybenzoate. Vanillate + Tetrahydrofolate <=> 3,4-Dihydroxybenzoate + 5-Methyltetrahydrofolate (R10136, EC 2.1.1.341). Catalysed by vanillate/3-O-methylgallate O-demethylase: RMR04_00430.
* Benzonitrile => Benzamide. Benzonitrile + H2O <=> Benzamide (R05596, EC 4.2.1.84). Catalysed by nitrile hydratase subunit alpha: nthA (RMR04_00785), nthA (RMR04_02775); nitrile hydratase subunit beta: nthB (RMR04_00780), nthB (RMR04_02770).
* 3-O-Methylgallate => Gallate. 3-O-Methylgallate + Tetrahydrofolate <=> Gallate + 5-Methyltetrahydrofolate (R09271, EC 2.1.1.341). Catalysed by vanillate/3-O-methylgallate O-demethylase: RMR04_00430.
